Sulfur relay system - Providencia stuartii 2017-45-35
KEGG pathway ptha04122
Organism: Providencia stuartii 2017-45-35 (Prokaryotes > Bacteria > Enterobacteria > Providencia)
Derived from the reference map by orthology, which does not show that the pathway is active here.
Class: Genetic Information Processing > Folding, sorting and degradation

Interactions and regulation (reference wiring, genes placed by orthology):
  OI982_20300 [iscS] activates sseA.
  OI982_20300 [iscS] activates tusA.
  tusA activates tusD.
  tusD activates tusC and OI982_05910 [tusE].
  OI982_05910 [tusE] activates mnmA by binding.
  moaD binds moeB.
  moaD activates moaE.
  OI982_20300 [iscS] activates moeB.
  tusB activates tusC.
  OI982_20300 [iscS] activates thiI.
  thiI binds OI982_14565 [thiF].
  thiS activates OI982_14565 [thiF].

Genes:
  OI982_20300: IscS subfamily cysteine desulfurase [K04487; EC 2.8.1.7]
  sseA (OI982_06785): 3-mercaptopyruvate sulfurtransferase [K01011; EC 2.8.1.1, 2.8.1.2]
  tusA (OI982_10020): sulfurtransferase TusA [K04085; EC 2.8.1.-]
  tusB (OI982_14475): sulfurtransferase complex subunit TusB [K07237]
  tusC (OI982_14470): sulfurtransferase complex subunit TusC [K07236]
  tusD (OI982_14465): sulfurtransferase complex subunit TusD [K07235; EC 2.8.1.-]
  OI982_05910: TusE/DsrC/DsvC family sulfur relay protein [K11179; EC 2.8.1.-]
  mnmA (OI982_00525): tRNA 2-thiouridine(34) synthase MnmA [K00566; EC 2.8.1.13]
  moaE (OI982_06835): molybdopterin synthase catalytic subunit MoaE [K03635; EC 2.8.1.12]
  moaA (OI982_06850): GTP 3',8-cyclase MoaA [K03639; EC 4.1.99.22]
  moaD (OI982_06840): molybdopterin synthase sulfur carrier subunit [K03636]
  moeB (OI982_06685): molybdopterin-synthase adenylyltransferase MoeB [K21029; EC 2.7.7.80]
  moaC (OI982_06845): cyclic pyranopterin monophosphate synthase MoaC [K03637; EC 4.6.1.17]
  mog (OI982_16255): molybdopterin adenylyltransferase [K03831; EC 2.7.7.75]
  thiI (OI982_16640): tRNA 4-thiouridine(8) synthase ThiI [K03151; EC 2.8.1.4]
  thiS (OI982_14560): sulfur carrier protein ThiS [K03154]
  OI982_14565: HesA/MoeB/ThiF family protein [K03148; EC 2.7.7.73]
